Path2Models BMID000000141324: Glucosinolate biosynthesis
Organism: Salmonella paratyphi A (strain AKU_12601)
3 reactions and 4 genes.
The model assigns no subsystems; reactions are grouped by the KEGG pathway of their KEGG reaction, so a group may be only a fragment of its pathway. Arrows are two-way because the pipeline did not curate directions.

1. L-Valine:2-oxoglutarate aminotransferase, EC 2.6.1.42, 2.6.1.6
   3-methyl-2-oxobutanoate + L-glutamate <=> L-valine zwitterion + 2-oxoglutarate  (intracellular)
   Genes: SSPA3487 or SSPA0497 or SSPA3283 or MetaCyc_GH9O_4838_MONOMER
   KEGG R01214

2. L-Isoleucine:2-oxoglutarate aminotransferase, EC 2.6.1.42, 2.6.1.67
   2-oxoglutarate + L-isoleucine zwitterion <=> (S)-3-methyl-2-oxovalerate + L-glutamate  (intracellular)
   Genes: SSPA3487 or MetaCyc_GH9O_4838_MONOMER
   KEGG R02199

3. L-Leucine:2-oxoglutarate aminotransferase, EC 2.6.1.42, 2.6.1.6, 2.6.1.67
   4-methyl-2-oxopentanoate + L-glutamate <=> L-leucine zwitterion + 2-oxoglutarate  (intracellular)
   Genes: SSPA3487 or MetaCyc_GH9O_4838_MONOMER
   KEGG R01090